One subsystem of Published model iNJ661, a genome-scale metabolic model of Mycobacterium tuberculosis H37Rv: 2 reactions and 2 genes.
The model file names no subsystems; reactions are grouped by the subsystem or pathway that their identifiers have in BiGG, VMH, KEGG or MetaCyc, so a group may be only a fragment of its pathway.

- (R)-3-Hydroxybutanoate + NAD+ <=> Acetoacetate + H+ + NADH in the cytosol. (R)-3-Hydroxybutanoate:NAD+ oxidoreductase (EC 1.1.1.30), no gene assigned.
- CO2 + H2O <=> H+ + Bicarbonate in the cytosol. HCO3 equilibration reaction (EC 4.2.1.1), encoded by Rv3273 or canB [Rv3588c].

Genes: Rv3273, canB

Subsystem: Butanoate metabolism